Arginine biosynthesis - Shigella flexneri 2002017 (serotype Fxv)
KEGG pathway sfe00220
Organism: Shigella flexneri 2002017 (serotype Fxv) (Prokaryotes > Bacteria > Enterobacteria > Shigella)
The steps and any description are KEGG's general ones. This genome's genes are matched to them by orthology.
Class: Metabolism > Amino acid metabolism

Ornithine biosynthesis, glutamate => ornithine (module M00028, complete in this genome)
(1) L-Glutamate => N-Acetyl-L-glutamate. Acetyl-CoA + L-Glutamate <=> CoA + N-Acetyl-L-glutamate (R00259, EC 2.3.1.1). Catalysed by amino-acid N-acetyltransferase: argA (SFxv_3102).
(2) N-Acetyl-L-glutamate => N-Acetyl-L-glutamate 5-phosphate. ATP + N-Acetyl-L-glutamate <=> ADP + N-Acetyl-L-glutamate 5-phosphate (R02649, EC 2.7.2.8). Catalysed by acetylglutamate kinase: argB (SFxv_4399).
(3) N-Acetyl-L-glutamate 5-phosphate => N-Acetyl-L-glutamate 5-semialdehyde. N-Acetyl-L-glutamate 5-semialdehyde + Orthophosphate + NADP+ <=> N-Acetyl-L-glutamate 5-phosphate + NADPH + H+ (R03443, EC 1.2.1.38). Catalysed by N-acetyl-gamma-glutamyl-phosphate reductase: argC (SFxv_4398).
(4) N-Acetyl-L-glutamate 5-semialdehyde => N-Acetylornithine. N-Acetylornithine + 2-Oxoglutarate <=> N-Acetyl-L-glutamate 5-semialdehyde + L-Glutamate (R02283, EC 2.6.1.11). Catalysed by acetylornithine/N-succinyldiaminopimelate aminotransferase: argD (SFxv_3689).
(5) N-Acetylornithine => L-Ornithine. N-Acetylornithine + H2O <=> Acetate + L-Ornithine (R00669, EC 3.5.1.16). Catalysed by acetylornithine deacetylase: argE (SFxv_4397).

Arginine biosynthesis, ornithine => arginine (module M00844, complete in this genome)
(1) Carbamoyl phosphate + L-Ornithine => L-Citrulline. Carbamoyl phosphate + L-Ornithine <=> Orthophosphate + L-Citrulline (R01398, EC 2.1.3.3). Catalysed by ornithine carbamoyltransferase: argI (SFxv_4618).
(2) L-Citrulline + L-Aspartate => N-(L-Arginino)succinate. ATP + L-Citrulline + L-Aspartate <=> AMP + Diphosphate + N-(L-Arginino)succinate (R01954, EC 6.3.4.5). Catalysed by argininosuccinate synthase: argG (SFxv_3526).
(3) N-(L-Arginino)succinate => L-Arginine + Fumarate. N-(L-Arginino)succinate <=> Fumarate + L-Arginine (R01086, EC 4.3.2.1). Catalysed by argininosuccinate lyase: argH (SFxv_4400).

Ornithine-ammonia cycle (module M00978, partly present)
(1) Ammonia => L-Glutamine. ATP + L-Glutamate + Ammonia <=> ADP + Orthophosphate + L-Glutamine (R00253, EC 6.3.1.2). Catalysed by glutamine synthetase: glnA (SFxv_4296).
(2) L-Glutamine => Carbamoyl phosphate. 2 ATP + L-Glutamine + HCO3- + H2O <=> 2 ADP + Orthophosphate + L-Glutamate + Carbamoyl phosphate (R00575, EC 6.3.5.5). Catalysed by carbamoyl-phosphate synthase large subunit: carB (SFxv_0031); carbamoyl-phosphate synthase small subunit: carA (SFxv_0030).
(3) Carbamoyl phosphate => L-Citrulline. Reaction R01398 (argI), as in step 1 of module M00844.
(4) L-Citrulline => N-(L-Arginino)succinate. Reaction R01954 (argG), as in step 2 of module M00844.
(5) N-(L-Arginino)succinate => L-Arginine. Reaction R01086 (argH), as in step 3 of module M00844.
(6) L-Arginine => CO2 + Ammonia. Reaction R13308. No gene is listed for this step.

Further reactions
- N-Acetyl-L-citrulline => L-Citrulline. N-Acetyl-L-citrulline + H2O <=> Acetate + L-Citrulline (R09107, EC 3.5.1.16). Catalysed by acetylornithine deacetylase: argE.
- Ammonia <=> Carbamoyl phosphate. ATP + Ammonia + HCO3- <=> ADP + Carbamoyl phosphate + H2O (R00150, EC 2.7.2.2). Catalysed by carbamate kinase: ybcF (SFxv_0499).
- L-Glutamate <=> Ammonia. L-Glutamate + NADP+ + H2O <=> 2-Oxoglutarate + Ammonia + NADPH + H+ (R00248, EC 1.4.1.4). Catalysed by glutamate dehydrogenase (NADP+): gdhA (SFxv_1648).
- L-Glutamine => Ammonia. L-Glutamine + H2O <=> L-Glutamate + Ammonia (R00256, EC 3.5.1.2, 6.3.5.5). Catalysed by glutaminase: ybaS (SFxv_0475), yneH (SFxv_1760); carbamoyl-phosphate synthase large subunit: carB; carbamoyl-phosphate synthase small subunit: carA.
- 2-Oxoglutarate => L-Glutamate. L-Alanine + 2-Oxoglutarate <=> Pyruvate + L-Glutamate (R00258, EC 2.6.1.2). Catalysed by alanine-synthesizing transaminase: yfbQ (SFxv_2611).
- 2-Oxoglutarate => L-Glutamate. L-Aspartate + 2-Oxoglutarate <=> Oxaloacetate + L-Glutamate (R00355, EC 2.6.1.1). Catalysed by aspartate aminotransferase: aspC (SFxv_1000).

Compounds on the reference map, across all species
CO2; Ammonia; L-Glutamate; 2-Oxoglutarate; L-Aspartate; L-Arginine; L-Glutamine; L-Ornithine; Urea; Fumarate; Carbamoyl phosphate; HCO3-; L-Citrulline; N-Acetylornithine; N-Acetyl-L-glutamate; Urea-1-carboxylate; N-Acetyl-L-glutamate 5-semialdehyde; N-(L-Arginino)succinate; N-Acetyl-L-glutamate 5-phosphate; N-Acetyl-L-citrulline; LysW-L-glutamate; LysW-L-glutamyl 5-phosphate; LysW-L-glutamate 5-semialdehyde; LysW-L-ornithine

Modules complete in this genome
- Ornithine biosynthesis, glutamate => ornithine (M00028)
- Arginine biosynthesis, ornithine => arginine (M00844)

Related pathways
- Citrate cycle (TCA cycle); Pyrimidine metabolism; Alanine, aspartate and glutamate metabolism; Arginine and proline metabolism; D-Amino acid metabolism; Nitrogen metabolism
